One subsystem of EMBL GEMs Tessaracoccus massiliensis SIT6, a genome-scale metabolic model of Tessaracoccus massiliensis SIT6: 10 reactions and 10 genes.
The model file names no subsystems; reactions are grouped by the subsystem or pathway that their identifiers have in BiGG, VMH, KEGG or MetaCyc, so a group may be only a fragment of its pathway.

1. Alanine glyoxylate aminotransferase  irreversible, EC 2.6.1.44
   L-Alanine + Glyoxylate ⇌ Glycine + Pyruvate  (cytosol)

2. Glycine hydroxymethyltransferase, reversible, EC 2.1.2.1
   L-Serine + 5,6,7,8-Tetrahydrofolate ⇌ Glycine + H2O + 5,10-Methylenetetrahydrofolate  (cytosol)
   Genes: WP_040283275.1

3. Glycine C-acetyltransferase, EC 2.3.1.37
   Acetyl-CoA + Glycine ⇌ L-2-Amino-3-oxobutanoate + CoA  (cytosol)
   Genes: WP_040281581.1

4. D-serine dehydrogenase
   NADP+ + D-Serine ⇌ 2-Aminomalonate semialdehyde + H+ + NADPH  (cytosol)
   Genes: WP_040283283.1

5. L-serine dehydrogenase, EC 1.1.1.276
   NADP+ + L-Serine ⇌ 2-Aminomalonate semialdehyde + H+ + NADPH  (cytosol)
   Genes: WP_040282279.1 or WP_040283283.1

6. Glycerate kinase, EC 2.7.1.31
   ATP + (R)-Glycerate → D-Glycerate 2-phosphate + ADP + H+  (cytosol)
   Genes: WP_040282558.1

7. Phosphoglycerate dehydrogenase, EC 1.1.1.95
   3-Phospho-D-glycerate + NAD+ → 3-Phosphohydroxypyruvate + H+ + NADH  (cytosol)
   Genes: WP_040282102.1 or WP_040284777.1

8. Phosphoserine transaminase, EC 2.6.1.52
   3-Phosphohydroxypyruvate + L-Glutamate → 2-Oxoglutarate + O-Phospho-L-serine  (cytosol)
   Genes: WP_082031133.1

9. Phosphoserine phosphatase (L-serine), EC 3.1.3.3
   H2O + O-Phospho-L-serine → Phosphate + L-Serine  (cytosol)
   Genes: WP_082031162.1

10. L-serine deaminase, EC 4.3.1.19
   L-Serine → Ammonium + Pyruvate  (cytosol)
   Genes: WP_040284003.1

Subsystem: Glycine and Serine Metabolism